mbry_add_from_modelseed_3 (xinlia/BuildGEM): beta-Alanine metabolism
Organism: Methylocystis bryophila
5 reactions.
The model file names no subsystems; reactions are grouped by the subsystem or pathway that their identifiers have in BiGG, VMH, KEGG or MetaCyc, so a group may be only a fragment of its pathway.

1. 3-Hydroxypropionyl-CoA hydro-lyase, EC 4.2.1.116, 4.2.1.17
   3-Hydroxypropanoyl-CoA <-> Acrylyl-CoA + H2O  (cytosol)

2. 3-Oxopropanoate:NAD+ oxidoreductase (decarboxylating, CoA-acetylating), EC 1.2.1.18, 1.2.1.27
   NAD + CoA + 3-Oxopropanoate -> NADH + CO2 + Acetyl-CoA  (cytosol)

3. (R)-Pantoate:beta-alanine ligase (AMP-forming), EC 6.3.2.1
   beta-Alanine + Pantoate + ATP -> PAN + PPi + AMP + 2 H+  (cytosol)

4. 3-aminopropanal:NAD+ oxidoreductase, EC 1.2.1.-, 1.2.1.19, 1.2.1.3
   NADH + 2 H+ + beta-Alanine -> 3-Aminopropanal + H2O + NAD  (cytosol)

5. 3-Oxopropanoate:NADP+ oxidoreductase (decarboxylating, CoA-acetylating), EC 1.2.1.18
   NADP + CoA + 3-Oxopropanoate -> NADPH + CO2 + Acetyl-CoA  (cytosol)